Path2Models BMID000000142565: Caprolactam degradation
Organism: Stanieria cyanosphaera (strain ATCC 29371 / PCC 7437)
1 reaction and 1 gene.
The model assigns no subsystems; reactions are grouped by the KEGG pathway of their KEGG reaction, so a group may be only a fragment of its pathway. Arrows are two-way because the pipeline did not curate directions.

1. epsilon-Caprolactone lactonohydrolase (MNXR15422_i), EC 3.1.1.-, 3.1.1.17
   H2O + hexano-6-lactone <-> H(+) + 6-hydroxyhexanoate  (intracellular)
   Genes: Sta7437_1489